SRR9220659.asm1 (Gibbons-Lab/2021_microbiome_course_data): Alternate Carbon and Nitrogen source, Dipeptide Metabolism
Organism: an organism or community that the file does not name
14 reactions and 2 genes.
The model file names no subsystems; reactions are grouped by the subsystem or pathway that their identifiers have in BiGG, VMH, KEGG or MetaCyc, so a group may be only a fragment of its pathway.

1. 1 Pyrroline 2 carboxylate cyclation
   5-Amino-2-oxopentanoate ⇌ 1-Pyrroline-2-carboxylate + H2O + H+  (cytosol)
   Genes: none (spontaneous)

2. Aminopeptidase  Ala His
   L alaninylhistidine + H2O → L-Alanine + L-Histidine  (cytosol)
   Genes: k141_178_14 or k141_213_134

3. Aminopeptidase  Ala Leu
   L alaninylleucine + H2O → L-Alanine + L-Leucine  (cytosol)
   Genes: k141_178_14 or k141_213_134

4. Hydrolysis of Leucylleucine in the small intestine for cellular uptake, EC 3.4.13
   H2O + Leucylleucine ⇌ 2 L-Leucine  (cytosol)
   Genes: k141_178_14 or k141_213_134

5. Aminopeptidase  Ala Thr
   L alaninylthreonine + H2O → L-Alanine + L-Threonine  (cytosol)
   Genes: k141_178_14 or k141_213_134

6. Aminopeptidase  Ala Trp
   L alaninyltryptophan + H2O → L-Alanine + L-Tryptophan  (cytosol)
   Genes: k141_178_14 or k141_213_134

7. Aminopeptidase  Gly Gln
   L glycinylglutamine + H2O → L-Glutamine + Glycine  (cytosol)
   Genes: k141_178_14 or k141_213_134

8. Aminopeptidase  Gly Glu
   L glycinylglutamate + H2O → L-Glutamate + Glycine  (cytosol)
   Genes: k141_178_14 or k141_213_134

9. Aminopeptidase  Gly Met
   L Glycinylmethionine + H2O → Glycine + L-Methionine  (cytosol)
   Genes: k141_178_14 or k141_213_134

10. Aminopeptidase  Gly Ser
   L glycinylserine + H2O → Glycine + L-Serine  (cytosol)
   Genes: k141_178_14 or k141_213_134

11. Aminopeptidase  His Gly
   H2O + L histidinylglycine → Glycine + L-Histidine  (cytosol)
   Genes: k141_178_14 or k141_213_134

12. Aminopeptidase  His His
   H2O + L histidinylhistidine → 2 L-Histidine  (cytosol)
   Genes: k141_178_14 or k141_213_134

13. Hydrolysis of glycylycine for uptake
   Glycylglycine + H2O → 2 Glycine  (cytosol)
   Genes: k141_178_14 or k141_213_134

14. Hydrolysis of glycylphenylalanine, EC 3.4.11.2
   Glycylphenylalanine + H2O → Glycine + L-Phenylalanine  (cytosol)
   Genes: k141_178_14 or k141_213_134

Genes: k141_178_14, k141_213_134